One subsystem of Gut microbiome atlas model msp_0060, a genome-scale metabolic model of Lachnospiraceae bacterium CIM:MAG 844 / Firmicutes bacterium CAG:95 (metagenomic species pangenome msp_0060): 6 reactions.
The model file names no subsystems; reactions are grouped by the subsystem or pathway that their identifiers have in BiGG, VMH, KEGG or MetaCyc, so a group may be only a fragment of its pathway.

reaction | equation | compartment | EC | gene rule | PMID
Acetyl-CoA:acetyl-CoA C-acetyltransferase | CoA + Acetoacetyl-CoA → 2 Acetyl-CoA | cytosol | 2.3.1.16, 2.3.1.9 | - | -
(S)-3-Hydroxybutanoyl-CoA hydro-lyase | (S)-3-Hydroxybutyryl-CoA ⇌ H2O + Crotonyl-CoA | cytosol | 4.2.1.17 | - | -
Butanoyl-CoA:oxygen 2-oxidoreductase | Crotonyl-CoA + FADH2 → FAD + Butyryl-CoA | cytosol | 1.3.3.6, 1.3.99.2, 1.3.99.3, 1.3.99.- | - | -
Hexanoyl-CoA:(acceptor) 2,3-oxidoreductase | FADH2 + (2E)-Hexenoyl-CoA → FAD + Hexanoyl-CoA | cytosol | 1.3.3.6, 1.3.99.2, 1.3.99.3, 1.3.99.13, 1.3.99.- | - | -
primary_alcohol:NAD+ oxidoreductase | NADH + H+ + RCHO → NAD + 1-Alcohol | cytosol | 1.1.1.1, 1.1.1.71 | - | -
Rubredoxin:NAD+ oxidoreductase | NAD + Reduced rubredoxin ⇌ NADH + H+ + Oxidized rubredoxin | cytosol | 1.18.1.1, 1.18.1.4 | - | -

Subsystem: Fatty Acid Degradation